AGORA2 Streptococcus agalactiae LMG 14838: Transport, extracellular (part 1 of 3)
Organism: Streptococcus agalactiae LMG 14838
458 reactions and 116 genes.

1. Glucuronate transport in via proton symport (in),1-hydroxy S-ibuprofen-glucuronide (1HIBUPGLU_St2)
   1-hydroxy S-ibuprofen-glucuronide [extracellular space] + proton [extracellular space] => 1-hydroxy S-ibuprofen-glucuronide [cytosol] + proton [cytosol]

2. beta-glucuronidase reaction product export,1-hydroxy S-ibuprofen (1HIBUP_Ste)
   1-hydroxy S-ibuprofen [cytosol] => 1-hydroxy S-ibuprofen [extracellular space]

3. Glucuronate transport in via proton symport 1-OH-midazolam-glucuronide (1HMDGLUCt2)
   1-OH-midazolam-glucuronide [extracellular space] + proton [extracellular space] => 1-OH-midazolam-glucuronide [cytosol] + proton [cytosol]

4. beta-glucuronidase reaction product export 1-OH-midazolam (1OHMDZte)
   1-OH-midazolam [cytosol] => 1-OH-midazolam [extracellular space]

5. Glucuronate transport in via proton symport 2-hydroxy-atorvastatin-acyl-glucuronide (2HATVACIDGLUCt2)
   2-hydroxy-atorvastatin-acyl-glucuronide [extracellular space] + proton [extracellular space] => 2-hydroxy-atorvastatin-acyl-glucuronide [cytosol] + proton [cytosol]

6. beta-glucuronidase reaction product export 2-hydroxy-atorvastatin-acid / ortho-hydroxy-atorvastatin acid (2HATVACIDte)
   2-hydroxy-atorvastatin-acid / ortho-hydroxy-atorvastatin acid [cytosol] => 2-hydroxy-atorvastatin-acid / ortho-hydroxy-atorvastatin acid [extracellular space]

7. Glucuronate transport in via proton symport 2-hydroxy-atorvastatin-lactone-glucuronide (2HATVLACGLUCt2)
   2-hydroxy-atorvastatin-lactone-glucuronide [extracellular space] + proton [extracellular space] => 2-hydroxy-atorvastatin-lactone-glucuronide [cytosol] + proton [cytosol]

8. beta-glucuronidase reaction product export 2-hydroxy-atorvastatin-lactone / ortho-hydroxy-atorvastatin lactone (2HATVLACte)
   2-hydroxy-atorvastatin-lactone / ortho-hydroxy-atorvastatin lactone [cytosol] => 2-hydroxy-atorvastatin-lactone / ortho-hydroxy-atorvastatin lactone [extracellular space]

9. Glucuronate transport in via proton symport (in),2-hydroxy S-ibuprofen-glucuronide (2HIBUPGLU_St2)
   2-hydroxy S-ibuprofen-glucuronide [extracellular space] + proton [extracellular space] => 2-hydroxy S-ibuprofen-glucuronide [cytosol] + proton [cytosol]

10. beta-glucuronidase reaction product export,2-hydroxy-S-ibuprofen (2HIBUP_Ste)
   2-hydroxy-S-ibuprofen [cytosol] => 2-hydroxy-S-ibuprofen [extracellular space]

11. Glucuronate transport in via proton symport 2-Hydroxy Carbamazepine Glucuronide (2OH_CBZ_GLCt2)
   2-Hydroxy Carbamazepine Glucuronide [extracellular space] + proton [extracellular space] => 2-Hydroxy Carbamazepine Glucuronide [cytosol] + proton [cytosol]

12. beta-glucuronidase reaction product export 2-Hydroxycarbamazepine (2OH_CBZte)
   2-Hydroxycarbamazepine [cytosol] => 2-Hydroxycarbamazepine [extracellular space]

13. Glucuronate transport in via proton symport 2-Hydroxymetronidazole Glucuronide (2OH_MTZ_GLCt2)
   2-Hydroxymetronidazole Glucuronide [extracellular space] + proton [extracellular space] => 2-Hydroxymetronidazole Glucuronide [cytosol] + proton [cytosol]

14. beta-glucuronidase reaction product export 2-Hydroxymetronidazole (2OH_MTZte)
   2-Hydroxymetronidazole [cytosol] => 2-Hydroxymetronidazole [extracellular space]

15. Glucuronate transport in via proton symport (in),3-hydroxy S-ibuprofen-glucuronide (3HIBUPGLU_St2)
   3-hydroxy S-ibuprofen-glucuronide [extracellular space] + proton [extracellular space] => 3-hydroxy S-ibuprofen-glucuronide [cytosol] + proton [cytosol]

16. beta-glucuronidase reaction product export,3-hydroxy S-ibuprofen (3HIBUP_Ste)
   3-hydroxy S-ibuprofen [cytosol] => 3-hydroxy S-ibuprofen [extracellular space]

17. beta-glucuronidase reaction product export 3-methoxy-acetaminophen (3MEACMPte)
   3-methoxy-acetaminophen [cytosol] => 3-methoxy-acetaminophen [extracellular space]

18. Glucuronate transport in via proton symport 3-Hydroxy Carbamazepine Glucuronide (3OH_CBZ_GLCt2)
   3-Hydroxy Carbamazepine Glucuronide [extracellular space] + proton [extracellular space] => 3-Hydroxy Carbamazepine Glucuronide [cytosol] + proton [cytosol]

19. beta-glucuronidase reaction product export 3-Hydroxycarbamazepine (3OH_CBZte)
   3-Hydroxycarbamazepine [cytosol] => 3-Hydroxycarbamazepine [extracellular space]

20. Glucuronate transport in via proton symport 3-Hydroxydesloratadine Glucuronide (3OH_DLOR_GLCt2)
   3-Hydroxydesloratadine Glucuronide [extracellular space] + proton [extracellular space] => 3-Hydroxydesloratadine Glucuronide [cytosol] + proton [cytosol]

21. beta-glucuronidase reaction product export 3-Hydroxydesloratadine (3OH_DLORte)
   3-Hydroxydesloratadine [cytosol] => 3-Hydroxydesloratadine [extracellular space]

22. Glucuronate transport in via proton symport 3-Hydroxy N-Desethylamiodarone Glucuronide (3-Hydroxy_MDEA_Glc) (M15) (3OH_MDEA_GLCt2)
   3-Hydroxy N-Desethylamiodarone Glucuronide (3-Hydroxy_MDEA_Glc) (M15) [extracellular space] + proton [extracellular space] => 3-Hydroxy N-Desethylamiodarone Glucuronide (3-Hydroxy_MDEA_Glc) (M15) [cytosol] + proton [cytosol]

23. beta-glucuronidase reaction product export 3-Hydroxy N-Desethylamiodarone (3-Hydroxy_MDEA) (M8) (3OH_MDEAte)
   3-Hydroxy N-Desethylamiodarone (3-Hydroxy_MDEA) (M8) [cytosol] => 3-Hydroxy N-Desethylamiodarone (3-Hydroxy_MDEA) (M8) [extracellular space]

24. Glucuronate transport in via proton symport 3-Hydroxymorphinan O-Glucuronide (3OH_MXN_GLCt2)
   3-Hydroxymorphinan O-Glucuronide [extracellular space] + proton [extracellular space] => 3-Hydroxymorphinan O-Glucuronide [cytosol] + proton [cytosol]

25. beta-glucuronidase reaction product export 3-Hydroxymorphinan (3OH_MXNte)
   3-Hydroxymorphinan [cytosol] => 3-Hydroxymorphinan [extracellular space]

26. Glucuronate transport in via proton symport 4-Dehydroxytempol 1-O-Glucuronide (4DH_TPNO_1GLCt2)
   4-Dehydroxytempol 1-O-Glucuronide [extracellular space] + proton [extracellular space] => 4-Dehydroxytempol 1-O-Glucuronide [cytosol] + proton [cytosol]

27. beta-glucuronidase reaction product export 4-Dehydroxytempol (4DH_TPNOte)
   4-Dehydroxytempol [cytosol] => 4-Dehydroxytempol [extracellular space]

28. Glucuronate transport in via proton symport 4-OH-midazolam-glucuronide (4HMDGLUCt2)
   4-OH-midazolam-glucuronide [extracellular space] + proton [extracellular space] => 4-OH-midazolam-glucuronide [cytosol] + proton [cytosol]

29. beta-glucuronidase reaction product export 4-OH-midazolam (4OHMDZte)
   4-OH-midazolam [cytosol] => 4-OH-midazolam [extracellular space]

30. Glucuronate transport in via proton symport 4-Hydroxydiclofenac Glucuronide (4OH_DCF_GLCt2)
   4-Hydroxydiclofenac Glucuronide [extracellular space] + proton [extracellular space] => 4-Hydroxydiclofenac Glucuronide [cytosol] + proton [cytosol]

31. beta-glucuronidase reaction product export 4-Hydroxydiclofenac (4OH_DCFte)
   4-Hydroxydiclofenac [cytosol] => 4-Hydroxydiclofenac [extracellular space]

32. Glucuronate transport in via proton symport 4-Hydroxybenzyl Ketoprofen Glucuronide (4OH_KP_GLCt2)
   4-Hydroxybenzyl Ketoprofen Glucuronide [extracellular space] + proton [extracellular space] => 4-Hydroxybenzyl Ketoprofen Glucuronide [cytosol] + proton [cytosol]

33. beta-glucuronidase reaction product export 4-Hydroxybenzyl Ketoprofen (4OH_KPte)
   4-Hydroxybenzyl Ketoprofen [cytosol] => 4-Hydroxybenzyl Ketoprofen [extracellular space]

34. Glucuronate transport in via proton symport 4-Hydroxy Levamisole Glucuronide (4OH_LEVOLE_GLCt2)
   4-Hydroxy Levamisole Glucuronide [extracellular space] + proton [extracellular space] => 4-Hydroxy Levamisole Glucuronide [cytosol] + proton [cytosol]

35. beta-glucuronidase reaction product export 4-Hydroxy Levamisole (M1) (4OH_LEVOLEte)
   4-Hydroxy Levamisole (M1) [cytosol] => 4-Hydroxy Levamisole (M1) [extracellular space]

36. Glucuronate transport in via proton symport 4-Hydroxymethamphetamine Glucuronide (4OH_METH_GLCt2)
   4-Hydroxymethamphetamine Glucuronide [extracellular space] + proton [extracellular space] => 4-Hydroxymethamphetamine Glucuronide [cytosol] + proton [cytosol]

37. beta-glucuronidase reaction product export 4-Hydroxymethamphetamine (4OH_METHte)
   4-Hydroxymethamphetamine [cytosol] => 4-Hydroxymethamphetamine [extracellular space]

38. Glucuronate transport in via proton symport 4-Hydroxypropranolol Glucuronide (4OH_PROPL_GLCt2)
   4-Hydroxypropranolol Glucuronide [extracellular space] + proton [extracellular space] => 4-Hydroxypropranolol Glucuronide [cytosol] + proton [cytosol]

39. beta-glucuronidase reaction product export 4-Hydroxypropanolol (4OH_PROPLte)
   4-Hydroxypropanolol [cytosol] => 4-Hydroxypropanolol [extracellular space]

40. Glucuronate transport in via proton symport 4-Hydroxy Triazolam Glucuronide (4OH_TRZ_GLCt2)
   4-Hydroxy Triazolam Glucuronide [extracellular space] + proton [extracellular space] => 4-Hydroxy Triazolam Glucuronide [cytosol] + proton [cytosol]

41. beta-glucuronidase reaction product export 4-Hydroxytriazolam (4OH_TRZte)
   4-Hydroxytriazolam [cytosol] => 4-Hydroxytriazolam [extracellular space]

42. Glucuronate transport in via proton symport 4-Hydroxyvoriconazole Glucuronide (4OH_VCZ_GLCt2)
   4-Hydroxyvoriconazole Glucuronide [extracellular space] + proton [extracellular space] => 4-Hydroxyvoriconazole Glucuronide [cytosol] + proton [cytosol]

43. beta-glucuronidase reaction product export 4-Hydroxyvoriconazole (4OH_VCZte)
   4-Hydroxyvoriconazole [cytosol] => 4-Hydroxyvoriconazole [extracellular space]

44. Glucuronate transport in via proton symport 5-hydroxy-fluvastatin-glucuronide (5OHFVSGLUt2)
   5-hydroxy-fluvastatin-glucuronide [extracellular space] + proton [extracellular space] => 5-hydroxy-fluvastatin-glucuronide [cytosol] + proton [cytosol]

45. beta-glucuronidase reaction product export 5-hydroxy-fluvastatin (5OHFVSte)
   5-hydroxy-fluvastatin [cytosol] => 5-hydroxy-fluvastatin [extracellular space]

46. Glucuronate transport in via proton symport 5-Hydroxy-Sulfapyridine-O-Glucuronide (5OH_SULFP_GLCt2)
   5-Hydroxy-Sulfapyridine-O-Glucuronide [extracellular space] + proton [extracellular space] => 5-Hydroxy-Sulfapyridine-O-Glucuronide [cytosol] + proton [cytosol]

47. beta-glucuronidase reaction product export 5-Hydroxy-Sulfapyridine (5OH_SULFPte)
   5-Hydroxy-Sulfapyridine [cytosol] => 5-Hydroxy-Sulfapyridine [extracellular space]

48. Glucuronate transport in via proton symport 6-beta-OH-gliclazide-glucuronide (6BHGLZGLCt2)
   6-beta-OH-gliclazide-glucuronide [extracellular space] + proton [extracellular space] => 6-beta-OH-gliclazide-glucuronide [cytosol] + proton [cytosol]

49. beta-glucuronidase reaction product export 6-beta-OH-gliclazide (6BHGLZte)
   6-beta-OH-gliclazide [cytosol] => 6-beta-OH-gliclazide [extracellular space]

50. Glucuronate transport in via proton symport 6-hydroxy-fluvastatin-glucuronide (6OHFVSGLUt2)
   6-hydroxy-fluvastatin-glucuronide [extracellular space] + proton [extracellular space] => 6-hydroxy-fluvastatin-glucuronide [cytosol] + proton [cytosol]

51. beta-glucuronidase reaction product export 6-hydroxy-fluvastatin (6OHFVSte)
   6-hydroxy-fluvastatin [cytosol] => 6-hydroxy-fluvastatin [extracellular space]

52. Glucuronate transport in via proton symport (in),7-beta-OH-gliclazide-glucuronide (7BHGLZGLCt2)
   7-beta-OH-gliclazide-glucuronide [extracellular space] + proton [extracellular space] => 7-beta-OH-gliclazide-glucuronide [cytosol] + proton [cytosol]

53. beta-glucuronidase reaction product export,7-beta-OH-gliclazide (7BHGLZte)
   7-beta-OH-gliclazide [cytosol] => 7-beta-OH-gliclazide [extracellular space]

54. Glucuronate transport in via proton symport 7-hydroxy-Efavirenz Glucuronide (7OH_EFV_GLCt2)
   7-hydroxy-Efavirenz Glucuronide [extracellular space] + proton [extracellular space] => 7-hydroxy-Efavirenz Glucuronide [cytosol] + proton [cytosol]

55. beta-glucuronidase reaction product export 7-hydroxy-Efavirenz (7OH_EFVte)
   7-hydroxy-Efavirenz [cytosol] => 7-hydroxy-Efavirenz [extracellular space]

56. Glucuronate transport in via proton symport 8 14-Dihydroxyefavirenz Glucuronide (814DIOH_EFV_GLCt2)
   8,14-Dihydroxyefavirenz Glucuronide [extracellular space] + proton [extracellular space] => 8,14-Dihydroxyefavirenz Glucuronide [cytosol] + proton [cytosol]

57. beta-glucuronidase reaction product export 8 14-Dihydroxyefavirenz (814DIOH_EFVte)
   8,14-Dihydroxyefavirenz [cytosol] => 8,14-Dihydroxyefavirenz [extracellular space]

58. Glucuronate transport in via proton symport 8-hydroxy-Efavirenz Glucuronide (8OH_EFV_GLCt2)
   8-hydroxy-Efavirenz Glucuronide [extracellular space] + proton [extracellular space] => 8-hydroxy-Efavirenz Glucuronide [cytosol] + proton [cytosol]

59. beta-glucuronidase reaction product export 8-hydroxy-Efavirenz (8OH_EFVte)
   8-hydroxy-Efavirenz [cytosol] => 8-hydroxy-Efavirenz [extracellular space]

60. Acetaldehyde Reversible Transport (ACALDt)
   Acetaldehyde [extracellular space] <=> Acetaldehyde [cytosol]

61. N-acetylglucosamine transport via proton symport irreversible (ACGAMt2)
   N-acetyl-D-glucosamine [extracellular space] + proton [extracellular space] => N-acetyl-D-glucosamine [cytosol] + proton [cytosol]

62. N-Acetyl-D-glucosamine transport via PEP:Pyr PTS (ACGApts), EC 2.7.1.69
   N-acetyl-D-glucosamine [extracellular space] + Phosphoenolpyruvate [cytosol] => N-acetyl-D-glucosamine 6-phosphate(2-) [cytosol] + Pyruvate [cytosol]
   Genes: unknown genes and SAG0137_RS19685

63. Glucuronate transport in via proton symport Acetaminophen glucuronide (ACMPGLUt2)
   Acetaminophen glucuronide [extracellular space] + proton [extracellular space] => Acetaminophen glucuronide [cytosol] + proton [cytosol]

64. Glucuronate transport in via proton symport Acetaminophen Glucuronide (ACMP_GLCt2)
   Acetaminophen Glucuronide [extracellular space] + proton [extracellular space] => Acetaminophen Glucuronide [cytosol] + proton [cytosol]

65. beta-glucuronidase reaction product export Acetaminophen (ACMPte)
   acetaminophen/ paracetamol [cytosol] => acetaminophen/ paracetamol [extracellular space]

66. N-acetylneuraminic acid uptake via ABC transporter (ACNAMabc)
   N-acetylneuraminate [extracellular space] + ATP [cytosol] + Water [cytosol] => N-acetylneuraminate [cytosol] + ADP [cytosol] + proton [cytosol] + hydrogenphosphate [cytosol]

67. R acetoin diffusion (ACTNdiff)
   (R)-Acetoin [extracellular space] <=> (R)-Acetoin [cytosol]

68. Glucuronate transport in via proton symport Acetyl 4-Aminobenzoylglycine Glucuronide (AC_AMN_B_GLY_GLCt2)
   Acetyl 4-Aminobenzoylglycine Glucuronide [extracellular space] + proton [extracellular space] => Acetyl 4-Aminobenzoylglycine Glucuronide [cytosol] + proton [cytosol]

69. beta-glucuronidase reaction product export Acetyl 4-Aminobenzoylglycine (AC_AMN_B_GLYte)
   Acetyl 4-Aminobenzoylglycine [cytosol] => Acetyl 4-Aminobenzoylglycine [extracellular space]

70. acetate transporter (ACtr)
   Acetate [extracellular space] <=> Acetate [cytosol]

71. L-alanyl-L-aspartate transport via ABC system (ALAASPabc)
   L-alanyl-L-aspartate [extracellular space] + ATP [cytosol] + Water [cytosol] => ADP [cytosol] + L-alanyl-L-aspartate [cytosol] + proton [cytosol] + hydrogenphosphate [cytosol]
   Genes: SAG0137_RS23280 or (SAG0137_RS16215 or SAG0137_RS23270) or (SAG0137_RS16220 or SAG0137_RS23275) or (SAG0137_RS23260 or SAG0137_RS19070)

72. L-alanyl-L-glutamine transport via ABC system (ALAGLNabc)
   L-alanyl-L-glutamine [extracellular space] + ATP [cytosol] + Water [cytosol] => ADP [cytosol] + L-alanyl-L-glutamine [cytosol] + proton [cytosol] + hydrogenphosphate [cytosol]
   Genes: SAG0137_RS23280 or (SAG0137_RS16215 or SAG0137_RS23270) or (SAG0137_RS23275 or SAG0137_RS16220) or (SAG0137_RS19070 or SAG0137_RS23260)

73. L-alanyl-L-glutamate transport via ABC system (ALAGLUabc)
   L-alanyl-L-glutamate [extracellular space] + ATP [cytosol] + Water [cytosol] => ADP [cytosol] + L-alanyl-L-glutamate [cytosol] + proton [cytosol] + hydrogenphosphate [cytosol]
   Genes: SAG0137_RS23280 or (SAG0137_RS23270 or SAG0137_RS16215) or (SAG0137_RS16220 or SAG0137_RS23275) or (SAG0137_RS23260 or SAG0137_RS19070)

74. L-alanylglycine transport via ABC system (ALAGLYabc)
   L-alanylglycine [extracellular space] + ATP [cytosol] + Water [cytosol] => ADP [cytosol] + L-alanylglycine [cytosol] + proton [cytosol] + hydrogenphosphate [cytosol]
   Genes: SAG0137_RS23280 or (SAG0137_RS16215 or SAG0137_RS23270) or (SAG0137_RS16220 or SAG0137_RS23275) or (SAG0137_RS19070 or SAG0137_RS23260)

75. L-alanyl-L-histidine transport via ABC system (ALAHISabc)
   L-alanyl-L-histidine [extracellular space] + ATP [cytosol] + Water [cytosol] => ADP [cytosol] + L-alanyl-L-histidine [cytosol] + proton [cytosol] + hydrogenphosphate [cytosol]
   Genes: SAG0137_RS23280 or (SAG0137_RS23270 or SAG0137_RS16215) or (SAG0137_RS23275 or SAG0137_RS16220) or (SAG0137_RS23260 or SAG0137_RS19070)

76. L-alanyl-L-leucine transport via ABC system (ALALEUabc)
   L-alanyl-L-leucine [extracellular space] + ATP [cytosol] + Water [cytosol] => ADP [cytosol] + L-alanyl-L-leucine [cytosol] + proton [cytosol] + hydrogenphosphate [cytosol]
   Genes: SAG0137_RS23280 or (SAG0137_RS23270 or SAG0137_RS16215) or (SAG0137_RS16220 or SAG0137_RS23275) or (SAG0137_RS19070 or SAG0137_RS23260)

77. L-alanyl-L-threonine transport via ABC system (ALATHRabc)
   L-alanyl-L-threonine [extracellular space] + ATP [cytosol] + Water [cytosol] => ADP [cytosol] + L-alanyl-L-threonine [cytosol] + proton [cytosol] + hydrogenphosphate [cytosol]
   Genes: SAG0137_RS23280 or (SAG0137_RS23270 or SAG0137_RS16215) or (SAG0137_RS16220 or SAG0137_RS23275) or (SAG0137_RS19070 or SAG0137_RS23260)

78. L-Alanine Reversible Transport via Proton Symport (ALAt2r)
   L-alanine [extracellular space] + proton [extracellular space] <=> L-alanine [cytosol] + proton [cytosol]

79. Glucuronate transport in via proton symport 4-Hydroxyalprazolam Glucuronide (ALPZ_4OH_GLCt2)
   4-Hydroxyalprazolam Glucuronide [extracellular space] + proton [extracellular space] => 4-Hydroxyalprazolam Glucuronide [cytosol] + proton [cytosol]

80. beta-glucuronidase reaction product export 4-Hydroxyalprazolam (ALPZ_4OHte)
   4-Hydroxyalprazolam [cytosol] => 4-Hydroxyalprazolam [extracellular space]

81. Glucuronate transport in via proton symport Alpha-Hydroxyalprazolam Glucuronide (ALPZ_AOH_GLCt2)
   Alpha-Hydroxyalprazolam Glucuronide [extracellular space] + proton [extracellular space] => Alpha-Hydroxyalprazolam Glucuronide [cytosol] + proton [cytosol]

82. beta-glucuronidase reaction product export Alpha-Hydroxyalprazolam (ALPZ_AOHte)
   Alpha-Hydroxyalprazolam [cytosol] => Alpha-Hydroxyalprazolam [extracellular space]

83. Glucuronate transport in via proton symport Desmethylalfentanil Glucuronide (AM14 Glucuronide) (AM14_GLCt2)
   Desmethylalfentanil Glucuronide (AM14 Glucuronide) [extracellular space] + proton [extracellular space] => Desmethylalfentanil Glucuronide (AM14 Glucuronide) [cytosol] + proton [cytosol]

84. beta-glucuronidase reaction product export Desmethylalfentanil (AM14) (AM14te)
   Desmethylalfentanil (AM14) [cytosol] => Desmethylalfentanil (AM14) [extracellular space]

85. beta-glucuronidase reaction product export AM1c (cyclosporine) (AM1CCSte)
   AM1c (cyclosporine) [cytosol] => AM1c (cyclosporine) [extracellular space]

86. Glucuronate transport in via proton symport AM1c-glucuronide (cyclosporine) (AM1CGLCt2)
   AM1c-glucuronide (cyclosporine) [extracellular space] + proton [extracellular space] => AM1c-glucuronide (cyclosporine) [cytosol] + proton [cytosol]

87. Glucuronate transport in via proton symport N-(4-Hydroxyphenyl)Propanamide Glucuronide (AM5 Glucuronide) (AM5_GLCt2)
   N-(4-Hydroxyphenyl)Propanamide Glucuronide (AM5 Glucuronide) [extracellular space] + proton [extracellular space] => N-(4-Hydroxyphenyl)Propanamide Glucuronide (AM5 Glucuronide) [cytosol] + proton [cytosol]

88. beta-glucuronidase reaction product export N-(4-Hydroxyphenyl)Propanamide (AM5) (AM5te)
   N-(4-Hydroxyphenyl)Propanamide (AM5) [cytosol] => N-(4-Hydroxyphenyl)Propanamide (AM5) [extracellular space]

89. Glucuronate transport in via proton symport Desmethylnoralfentanil Glucuronide (AM6 Glucuronide) (AM6_GLCt2)
   Desmethylnoralfentanil Glucuronide (AM6 Glucuronide) [extracellular space] + proton [extracellular space] => Desmethylnoralfentanil Glucuronide (AM6 Glucuronide) [cytosol] + proton [cytosol]

90. beta-glucuronidase reaction product export Desmethylnoralfentanil (AM6) (AM6te)
   Desmethylnoralfentanil (AM6) [cytosol] => Desmethylnoralfentanil (AM6) [extracellular space]

91. Glucuronate transport in via proton symport Carboxylamiodarone Glucuronide (M19) (AMIO_C_GLCt2)
   Carboxylamiodarone Glucuronide (M19) [extracellular space] + proton [extracellular space] => Carboxylamiodarone Glucuronide (M19) [cytosol] + proton [cytosol]

92. beta-glucuronidase reaction product export Carboxylamiodarone (M12) (AMIO_Cte)
   Carboxylamiodarone (M12) [cytosol] => Carboxylamiodarone (M12) [extracellular space]

93. Glucuronate transport in via proton symport Amiodarone Glucuronide (M16) (AMIO_GLCt2)
   Amiodarone Glucuronide (M16) [extracellular space] + proton [extracellular space] => Amiodarone Glucuronide (M16) [cytosol] + proton [cytosol]

94. beta-glucuronidase reaction product export Amiodarone (AMIOte)
   Amiodarone [cytosol] => Amiodarone [extracellular space]

95. Glucuronate transport in via proton symport Amantadine M6 Glucuronide (AMNTD_M6_GLCt2)
   Amantadine M6 Glucuronide [extracellular space] + proton [extracellular space] => Amantadine M6 Glucuronide [cytosol] + proton [cytosol]

96. beta-glucuronidase reaction product export Oxidation Product Of M3 M6 (AMNTD_M6te)
   Oxidation Product Of M3 M6 [cytosol] => Oxidation Product Of M3 M6 [extracellular space]

97. Glucuronate transport in via proton symport 4-Aminobenzoylglycine Glucuronide (AMN_B_GLY_GLCt2)
   4-Aminobenzoylglycine Glucuronide [extracellular space] + proton [extracellular space] => 4-Aminobenzoylglycine Glucuronide [cytosol] + proton [cytosol]

98. beta-glucuronidase reaction product export 4-Aminobenzoylglycine (AMN_B_GLYte)
   4-Aminobenzoylglycine [cytosol] => 4-Aminobenzoylglycine [extracellular space]

99. arbutin transport via PEP:Pyr PTS (ARBTpts)
   Arbutin [extracellular space] + Phosphoenolpyruvate [cytosol] => Arbutin 6-phosphate [cytosol] + Pyruvate [cytosol]
   Genes: SAG0137_RS19685 and (SAG0137_RS19835 or SAG0137_RS20715) and (SAG0137_RS19835 or SAG0137_RS20715) and unknown gene and (SAG0137_RS19835 or SAG0137_RS20715)

100. L-arabinose transport via ABC system (ARBabc), EC 3.6.3.17
   L-arabinose [extracellular space] + ATP [cytosol] + Water [cytosol] => ADP [cytosol] + L-arabinose [cytosol] + proton [cytosol] + hydrogenphosphate [cytosol]
   Genes: SAG0137_RS21945

101. L arginine transport in via proton symport (ARGt2)
   L-arginine [extracellular space] + proton [extracellular space] => L-arginine [cytosol] + proton [cytosol]

102. Y+Lat2 Utilized Transport (r1667)
   L-arginine [extracellular space] + Ornithine [cytosol] <=> L-arginine [cytosol] + Ornithine [extracellular space]
   Genes: SAG0137_RS22440 or SAG0137_RS13770

103. arsenobetaine transport in via ABC system (ARSENBabc)
   Arsenobetaine [extracellular space] + ATP [cytosol] + Water [cytosol] => ADP [cytosol] + Arsenobetaine [cytosol] + proton [cytosol] + hydrogenphosphate [cytosol]
   Genes: SAG0137_RS21565 and SAG0137_RS21570 and SAG0137_RS21565

104. L-asparagine reversible transport via proton symport (ASNt2r)
   L-asparagine [extracellular space] + proton [extracellular space] <=> L-asparagine [cytosol] + proton [cytosol]

105. L-aspartate reversible transport via proton symport (ASPt2r)
   L-aspartate [extracellular space] + proton [extracellular space] <=> L-aspartate [cytosol] + proton [cytosol]

106. beta-glucuronidase reaction product export atorvastatin-acid (ATVACIDte)
   atorvastatin-acid [cytosol] => atorvastatin-acid [extracellular space]

107. Glucuronate transport in via proton symport atorvastatin-acyl-glucuronide / G2 (ATVACYLGLUCt2)
   atorvastatin-acyl-glucuronide / G2 [extracellular space] + proton [extracellular space] => atorvastatin-acyl-glucuronide / G2 [cytosol] + proton [cytosol]

108. Glucuronate transport in via proton symport atorvastatin-ether-glucuronide -G1 (ATVETHGLUCt2)
   atorvastatin-ether-glucuronide -G1 [extracellular space] + proton [extracellular space] => atorvastatin-ether-glucuronide -G1 [cytosol] + proton [cytosol]

109. Glucuronate transport in via proton symport atorvastatin-lactone-ether-glucuronide / G3 (ATVLACGLUCt2)
   atorvastatin-lactone-ether-glucuronide / G3 [extracellular space] + proton [extracellular space] => atorvastatin-lactone-ether-glucuronide / G3 [cytosol] + proton [cytosol]

110. beta-glucuronidase reaction product export atorvastatin-lactone (ATVLACte)
   atorvastatin-lactone [cytosol] => atorvastatin-lactone [extracellular space]

111. Glucuronate transport in via proton symport Bis-(P-Hydroxy-Phenyl)-Pyridyl-2-Methane Glucuronide (BHPM_GLCt2)
   Bis-(P-Hydroxy-Phenyl)-Pyridyl-2-Methane Glucuronide [extracellular space] + proton [extracellular space] => Bis-(P-Hydroxy-Phenyl)-Pyridyl-2-Methane Glucuronide [cytosol] + proton [cytosol]

112. beta-glucuronidase reaction product export (Bis-(P-Hydroxyphenyl)-Pyridyl-2-Methane (BHPMte)
   (Bis-(P-Hydroxyphenyl)-Pyridyl-2-Methane [cytosol] => (Bis-(P-Hydroxyphenyl)-Pyridyl-2-Methane [extracellular space]

113. beta-glucuronidase reaction product export BILR 355 (BILR_355te)
   BILR 355 [cytosol] => BILR 355 [extracellular space]

114. Glucuronate transport in via proton symport BILR M10 (BILR_M10t2)
   BILR M10 [extracellular space] + proton [extracellular space] => BILR M10 [cytosol] + proton [cytosol]

115. Glucuronate transport in via proton symport BILR M12 (BILR_M12t2)
   BILR M12 [extracellular space] + proton [extracellular space] => BILR M12 [cytosol] + proton [cytosol]

116. beta-glucuronidase reaction product export BILR M14 (BILR_M14te)
   BILR M14 [cytosol] => BILR M14 [extracellular space]

117. Glucuronate transport in via proton symport BILR M15 (BILR_M15t2)
   BILR M15 [extracellular space] + proton [extracellular space] => BILR M15 [cytosol] + proton [cytosol]

118. Glucuronate transport in via proton symport BILR M16 (BILR_M16t2)
   BILR M16 [extracellular space] + proton [extracellular space] => BILR M16 [cytosol] + proton [cytosol]

119. beta-glucuronidase reaction product export BILR M7 (BILR_M7te)
   BILR M7 [cytosol] => BILR M7 [extracellular space]

120. Glucuronate transport in via proton symport Bosentan Glucuronide (BSN_GLCt2)
   Bosentan Glucuronide [extracellular space] + proton [extracellular space] => Bosentan Glucuronide [cytosol] + proton [cytosol]

121. beta-glucuronidase reaction product export Bosentan (BSNte)
   Bosentan [cytosol] => Bosentan [extracellular space]

122. Biotin transport via ABC system (BTNabc)
   ATP [cytosol] + Biotin [extracellular space] + Water [cytosol] => ADP [cytosol] + Biotin [cytosol] + proton [cytosol] + hydrogenphosphate [cytosol]
   Genes: SAG0137_RS18065

123. Glucuronate transport in via proton symport Benzoic Acid Glucuronide (BZ_GLCt2)
   Benzoic Acid Glucuronide [extracellular space] + proton [extracellular space] => Benzoic Acid Glucuronide [cytosol] + proton [cytosol]

124. beta-glucuronidase reaction product export Benzoate (BZte)
   benzoate [cytosol] => benzoate [extracellular space]

125. Glucuronate transport in via proton symport (in),S-carboxy ibuprofen glucuronide (CARIBUPGLU_St2)
   S-carboxy ibuprofen glucuronide [extracellular space] + proton [extracellular space] => S-carboxy ibuprofen glucuronide [cytosol] + proton [cytosol]

126. beta-glucuronidase reaction product export,S-carboxy ibuprofen (CARIBUP_Ste)
   S-carboxy ibuprofen [cytosol] => S-carboxy ibuprofen [extracellular space]

127. Calcium transport via proton antiport, irreversible (CAt4i)
   calcium(2+) [extracellular space] + proton [cytosol] => calcium(2+) [cytosol] + proton [extracellular space]

128. Glucuronate transport in via proton symport Carbamazepine Glucuronide (CBZ_GLCt2)
   Carbamazepine Glucuronide [extracellular space] + proton [extracellular space] => Carbamazepine Glucuronide [cytosol] + proton [cytosol]

129. beta-glucuronidase reaction product export Carbamazepine (CBZte)
   Carbamazepine [cytosol] => Carbamazepine [extracellular space]

130. Glucuronate transport in via proton symport CD6168 Glucuronide (CD6168_GLCt2)
   CD6168 Glucuronide [extracellular space] + proton [extracellular space] => CD6168 Glucuronide [cytosol] + proton [cytosol]

131. beta-glucuronidase reaction product export CD6168 (CD6168te)
   CD6168 [cytosol] => CD6168 [extracellular space]

132. cellobiose transport via PEPPyr PTS (CELBpts)
   cellobiose [extracellular space] + Phosphoenolpyruvate [cytosol] => 6-Phospho-beta-D-glucosyl-(1,4)-D-glucose [cytosol] + Pyruvate [cytosol]
   Genes: (SAG0137_RS20945 and SAG0137_RS20935) or SAG0137_RS20940

133. L-cysteinylglycine transport via ABC system (CGLYabc)
   ATP [cytosol] + L-cysteinylglycine [extracellular space] + Water [cytosol] => ADP [cytosol] + L-cysteinylglycine [cytosol] + proton [cytosol] + hydrogenphosphate [cytosol]
   Genes: SAG0137_RS23280 or (SAG0137_RS16215 or SAG0137_RS23270) or (SAG0137_RS23275 or SAG0137_RS16220) or (SAG0137_RS19070 or SAG0137_RS23260)

134. Glucuronate transport in via proton symport Chloramphenicol 3-Glucuronide (CHLPHNCL_GLCt2)
   Chloramphenicol 3-Glucuronide [extracellular space] + proton [extracellular space] => Chloramphenicol 3-Glucuronide [cytosol] + proton [cytosol]

135. choline transport via ABC system (CHLabc)
   ATP [cytosol] + Choline [extracellular space] + Water [cytosol] => ADP [cytosol] + Choline [cytosol] + proton [cytosol] + hydrogenphosphate [cytosol]
   Genes: unknown gene and SAG0137_RS14755 and SAG0137_RS14760 and SAG0137_RS14765

136. Choline ABC transport (CHOLabc)
   ATP [cytosol] + Choline sulfate [extracellular space] + Water [cytosol] => ADP [cytosol] + Choline sulfate [cytosol] + proton [cytosol] + hydrogenphosphate [cytosol]
   Genes: unknown gene and SAG0137_RS14755 and SAG0137_RS14760 and SAG0137_RS14765

137. Glucuronate transport in via proton symport Carboxycelecoxib Glucuronide (CLCXB_C_GLCt2)
   Carboxycelecoxib Glucuronide [extracellular space] + proton [extracellular space] => Carboxycelecoxib Glucuronide [cytosol] + proton [cytosol]

138. beta-glucuronidase reaction product export Carboxycelecoxib (CLCXB_Cte)
   Carboxycelecoxib [cytosol] => Carboxycelecoxib [extracellular space]

139. Glucuronate transport in via proton symport Celecoxib Glucuronide (CLCXB_GLCt2)
   Celecoxib Glucuronide [extracellular space] + proton [extracellular space] => Celecoxib Glucuronide [cytosol] + proton [cytosol]

140. beta-glucuronidase reaction product export Celecoxib (CLCXBte)
   Celecoxib [cytosol] => Celecoxib [extracellular space]

141. beta-glucuronidase reaction product export Clopidogrel Carboxylic Acid (CLOBI_Cte)
   Clopidogrel Carboxylic Acid [cytosol] => Clopidogrel Carboxylic Acid [extracellular space]

142. Glucuronate transport in via proton symport Clopidogrel Acyl-Beta-D-Glucuronide (CLOBI_GLCt2)
   Clopidogrel Acyl-Beta-D-Glucuronide [extracellular space] + proton [extracellular space] => Clopidogrel Acyl-Beta-D-Glucuronide [cytosol] + proton [cytosol]

143. CO2 Transporter via Diffusion (CO2t)
   Carbon dioxide [extracellular space] <=> Carbon dioxide [cytosol]

144. cobalt transport in/out via permease (no H+) (COBALTt5)
   Co2+ [cytosol] <=> Co2+ [extracellular space]
   Genes: SAG0137_RS12995 or SAG0137_RS19435 or SAG0137_RS15320

145. L-carnitine transport via ABC system (CRNabc)
   ATP [cytosol] + L-Carnitine [extracellular space] + Water [cytosol] => ADP [cytosol] + L-Carnitine [cytosol] + proton [cytosol] + hydrogenphosphate [cytosol]
   Genes: SAG0137_RS14760 and SAG0137_RS14765 and SAG0137_RS14755 and unknown gene

146. beta-glucuronidase reaction product export cerivastatin-M1 (CRVSM1te)
   cerivastatin-M1 [cytosol] => cerivastatin-M1 [extracellular space]

147. beta-glucuronidase reaction product export cerivastatin-M23 (CRVSM23te)
   cerivastatin-M23 [cytosol] => cerivastatin-M23 [extracellular space]

148. Crotono-betaine ABC transport (CTBTabc)
   ATP [cytosol] + crotonobetaine [extracellular space] + Water [cytosol] => ADP [cytosol] + crotonobetaine [cytosol] + proton [cytosol] + hydrogenphosphate [cytosol]
   Genes: SAG0137_RS21565 and SAG0137_RS21570 and SAG0137_RS21565

149. Glucuronate transport in via proton symport cerivastatin-M1-glucuronide (CVM1GLUCt2)
   cerivastatin-M1-glucuronide [extracellular space] + proton [extracellular space] => cerivastatin-M1-glucuronide [cytosol] + proton [cytosol]

150. Glucuronate transport in via proton symport cerivastatin-M23-glucuronide (CVM23GLUCt2)
   cerivastatin-M23-glucuronide [extracellular space] + proton [extracellular space] => cerivastatin-M23-glucuronide [cytosol] + proton [cytosol]

151. L-cysteine transport via ABC system (CYSabc), EC 3.6.3.21
   ATP [cytosol] + L-cysteine [extracellular space] + Water [cytosol] => ADP [cytosol] + L-cysteine [cytosol] + proton [cytosol] + hydrogenphosphate [cytosol]
   Genes: SAG0137_RS15650 or SAG0137_RS20755 or SAG0137_RS15800

152. Glucuronate transport in via proton symport Deaminated Amiodarone Glucuronide (M14) (DAA_GLCt2)
   Deaminated Amiodarone Glucuronide (M14) [extracellular space] + proton [extracellular space] => Deaminated Amiodarone Glucuronide (M14) [cytosol] + proton [cytosol]

153. beta-glucuronidase reaction product export Deaminated Amiodarone (M5) (DAAte)
   Deaminated Amiodarone (M5) [cytosol] => Deaminated Amiodarone (M5) [extracellular space]